The Consensus Genome-Scale Metabolic Model of Yeast (hongzhonglu/digital_cell_course): Transport [c, m]
Organism: Saccharomyces cerevisiae S288C
108 reactions and 24 genes.

1. 3-hexaprenyl-4,5-dihydroxybenzoate transport (r_1100)
   3-hexaprenyl-4,5-dihydroxybenzoic acid [cytoplasm] <=> 3-hexaprenyl-4,5-dihydroxybenzoic acid [mitochondrion]
   Evidence: PMID 11583838

2. ADP/ATP transporter (r_1110)
   ADP [cytoplasm] + ATP [mitochondrion] <=> ADP [mitochondrion] + ATP [cytoplasm]
   Genes: PET9 [YBL030C] or AAC3 [YBR085W] or AAC1 [YMR056C]
   Evidence: PMID 22672422, 7003152, 14998997

3. aspartate-glutamate transporter (r_1118)
   L-aspartate [mitochondrion] + L-glutamate [cytoplasm] => L-aspartate [cytoplasm] + L-glutamate [mitochondrion]
   Genes: AGC1 [YPR021C]
   Evidence: PMID 14622413

4. coenzyme A transport (r_1129)
   CoA [cytoplasm] => CoA [mitochondrion]
   Genes: LEU5 [YHR002W]
   Evidence: PMID 11158296

5. D-lactate transport (r_1137)
   (R)-lactate [cytoplasm] + H+ [cytoplasm] => (R)-lactate [mitochondrion] + H+ [mitochondrion]
   Evidence: PMID 14871487

6. D-lactate/pyruvate antiport (r_1138)
   (R)-lactate [cytoplasm] + pyruvate [mitochondrion] <=> (R)-lactate [mitochondrion] + pyruvate [cytoplasm]
   Evidence: PMID 14871487

7. iron (II) transport (r_1179)
   iron(2+) [cytoplasm] => iron(2+) [mitochondrion]
   Genes: MRS3 [YJL133W] or MRS4 [YKR052C]
   Evidence: PMID 9660806

8. isopentenyl diphosphate transport (r_1182)
   isopentenyl diphosphate [cytoplasm] <=> isopentenyl diphosphate [mitochondrion]
   Evidence: PMID 11583838

9. L-glutamate transport (r_1194)
   L-glutamate [cytoplasm] => L-glutamate [mitochondrion]
   Genes: AGC1 [YPR021C]
   Evidence: PMID 14622413

10. malate transport (r_1226)
   (S)-malate [cytoplasm] + phosphate [mitochondrion] => (S)-malate [mitochondrion] + phosphate [cytoplasm]
   Genes: DIC1 [YLR348C]

11. NAD transport (r_1229)
   NAD [cytoplasm] => NAD [mitochondrion]
   Genes: YEA6 [YEL006W] or YIA6 [YIL006W]
   Evidence: PMID 16291748, 9169870

12. ornithine transport (r_1237)
   H+ [cytoplasm] + ornithine [mitochondrion] => H+ [mitochondrion] + ornithine [cytoplasm]
   Genes: ORT1 [YOR130C]
   Evidence: PMID 10428783

13. oxaloacetate transport (r_1239)
   H+ [cytoplasm] + oxaloacetate [cytoplasm] => H+ [mitochondrion] + oxaloacetate [mitochondrion]
   Genes: OAC1 [YKL120W]

14. pentaprenyl diphosphate transport (r_1242)
   pentaprenyl diphosphate [cytoplasm] <=> pentaprenyl diphosphate [mitochondrion]
   Evidence: PMID 11583838

15. phosphate transport (r_1245)
   H+ [cytoplasm] + phosphate [cytoplasm] => H+ [mitochondrion] + phosphate [mitochondrion]
   Genes: PIC2 [YER053C] or MIR1 [YJR077C]

16. S-adenosyl-L-methionine transport (r_1256)
   S-adenosyl-L-methionine [cytoplasm] <=> S-adenosyl-L-methionine [mitochondrion]
   Genes: PET8 [YNL003C]
   Evidence: PMID 14609944

17. succinate transport (r_1264)
   phosphate [mitochondrion] + succinate [cytoplasm] => phosphate [cytoplasm] + succinate [mitochondrion]
   Genes: DIC1 [YLR348C]

18. succinate-fumarate transport (r_1265)
   fumarate [mitochondrion] + succinate [cytoplasm] => fumarate [cytoplasm] + succinate [mitochondrion]
   Genes: SFC1 [YJR095W]
   Evidence: PMID 9395087

19. 2-dehydro-3-deoxy-D-arabino-heptonate7-phohsphate transport (r_1567)
   7-phospho-2-dehydro-3-deoxy-D-arabino-heptonic acid [cytoplasm] <=> 7-phospho-2-dehydro-3-deoxy-D-arabino-heptonic acid [mitochondrion]

20. 2-dehydropantoate transport (r_1568)
   2-dehydropantoate [cytoplasm] <=> 2-dehydropantoate [mitochondrion]

21. 2-isopropylmalate transport (r_1574)
   2-isopropylmalate [cytoplasm] <=> 2-isopropylmalate [mitochondrion]
   Genes: OAC1 [YKL120W]

22. 2-methyl-1-butanol transport (r_1576)
   2-methylbutanol [cytoplasm] <=> 2-methylbutanol [mitochondrion]

23. 2-methylbutanal transport (r_1579)
   2-methylbutanal [cytoplasm] <=> 2-methylbutanal [mitochondrion]

24. 2-methylpropanal transport (r_1583)
   isobutyraldehyde [cytoplasm] <=> isobutyraldehyde [mitochondrion]

25. 2-oxobutanoate transporter (r_1585)
   2-oxobutanoate [cytoplasm] <=> 2-oxobutanoate [mitochondrion]
   Genes: AQR1 [YNL065W] or JEN1 [YKL217W]

26. 2-phenylethanol transport (r_1591)
   2-phenylethanol [mitochondrion] <=> 2-phenylethanol [cytoplasm]

27. 3-carboxy-4-methyl-2-oxopentanoate transport (r_1595)
   (2S)-2-isopropyl-3-oxosuccinate [cytoplasm] <=> (2S)-2-isopropyl-3-oxosuccinate [mitochondrion]

28. 3-methyl-2-oxopentanoate transport (r_1596)
   (S)-3-methyl-2-oxopentanoate [cytoplasm] <=> (S)-3-methyl-2-oxopentanoate [mitochondrion]

29. 3-methylbutanal transport (r_1600)
   3-methylbutanal [cytoplasm] <=> 3-methylbutanal [mitochondrion]
   Note: MetaNetX ID curated (PR #220)

30. 3-octaprenyl-4-hydroxybenzoate transport (r_1601)
   3-hexaprenyl-4-hydroxybenzoic acid [cytoplasm] <=> 3-hexaprenyl-4-hydroxybenzoic acid [mitochondrion]

31. 4-aminobenzoate transport (r_1606)
   4-aminobenzoate [cytoplasm] <=> 4-aminobenzoate [mitochondrion]

32. 4-aminobutanal transport (r_1607)
   4-aminobutanal [cytoplasm] <=> 4-aminobutanal [mitochondrion]

33. 4-aminobutyrate transport (r_1608)
   gamma-aminobutyrate [cytoplasm] <=> gamma-aminobutyrate [mitochondrion]

34. 4-hydroxy-2-oxoglutarate transport (r_1609)
   4-hydroxy-2-oxoglutarate [cytoplasm] <=> 4-hydroxy-2-oxoglutarate [mitochondrion]

35. 4-hydroxybenzoate transport (r_1611)
   4-hydroxybenzoate [cytoplasm] <=> 4-hydroxybenzoate [mitochondrion]

36. 5-aminolevulinate transport (r_1622)
   5-aminolevulinate [cytoplasm] <=> 5-aminolevulinate [mitochondrion]

37. acetaldehyde transport (r_1632)
   acetaldehyde [mitochondrion] <=> acetaldehyde [cytoplasm]

38. adenine transport (r_1640)
   adenine [cytoplasm] <=> adenine [mitochondrion]

39. asparagine transport (r_1658)
   L-asparagine [cytoplasm] => L-asparagine [mitochondrion]
   Genes: GNP1 [YDR508C]

40. CO2 transport (r_1696)
   CO2 [cytoplasm] <=> CO2 [mitochondrion]

41. D-erythrose 4-phosphate transport (r_1708)
   D-erythrose 4-phosphate [cytoplasm] <=> D-erythrose 4-phosphate [mitochondrion]

42. dhnpt transport (r_1738)
   7,8-dihydroneopterin [cytoplasm] <=> 7,8-dihydroneopterin [mitochondrion]

43. dihydrofolate transport (r_1743)
   dihydrofolic acid [cytoplasm] <=> dihydrofolic acid [mitochondrion]

44. dihydropteroate transport (r_1745)
   7,8-dihydropteroate [cytoplasm] <=> 7,8-dihydropteroate [mitochondrion]
   Note: MetaNetX ID curated (PR #220)

45. dihydroxyacetone phosphate transport (r_1746)
   dihydroxyacetone phosphate [mitochondrion] <=> dihydroxyacetone phosphate [cytoplasm]
   Evidence: PMID 22672422

46. ethanol transport, mitochondrial (r_1763)
   ethanol [cytoplasm] <=> ethanol [mitochondrion]

47. farnesyl diphosphate transport (r_1766)
   farnesyl diphosphate [cytoplasm] <=> farnesyl diphosphate [mitochondrion]

48. formate transport (r_1794)
   formate [mitochondrion] => formate [cytoplasm]

49. glycerol-3-phosphate shuttle (r_1809)
   glycerol 3-phosphate [cytoplasm] <=> glycerol 3-phosphate [mitochondrion]
   Evidence: PMID 22672422

50. glycine transport (r_1811)
   L-glycine [cytoplasm] <=> L-glycine [mitochondrion]
   Genes: YMC1 [YPR058W]

51. glycoaldehyde transport (r_1812)
   glycolaldehyde [cytoplasm] <=> glycolaldehyde [mitochondrion]

52. guanine transport (r_1819)
   guanine [cytoplasm] <=> guanine [mitochondrion]

53. guanosine transport (r_1822)
   guanosine [cytoplasm] => guanosine [mitochondrion]

54. hydroxymethylglutaryl-CoA transport (r_1840)
   3-hydroxy-3-methylglutaryl-CoA [cytoplasm] <=> 3-hydroxy-3-methylglutaryl-CoA [mitochondrion]

55. indole-3-acetaldehyde transport (r_1844)
   indol-3-ylacetaldehyde [cytoplasm] <=> indol-3-ylacetaldehyde [mitochondrion]

56. indole-3-acetate transport (r_1846)
   indole-3-acetate [cytoplasm] <=> indole-3-acetate [mitochondrion]

57. isoamyl alcohol transport (r_1864)
   isoamylol [cytoplasm] <=> isoamylol [mitochondrion]

58. isobutyl alcohol transport (r_1869)
   isobutanol [cytoplasm] <=> isobutanol [mitochondrion]

59. L-alanine transport (r_1874)
   L-alanine [mitochondrion] => L-alanine [cytoplasm]

60. L-erythro-4-hydroxyglutamate transport (r_1884)
   erythro-4-hydroxy-L-glutamic acid [cytoplasm] <=> erythro-4-hydroxy-L-glutamic acid [mitochondrion]

61. L-isoleucine transport (r_1898)
   L-isoleucine [mitochondrion] => L-isoleucine [cytoplasm]

62. L-proline transport (r_1905)
   L-proline [cytoplasm] <=> L-proline [mitochondrion]

63. methionine transport (r_1935)
   L-methionine [mitochondrion] => L-methionine [cytoplasm]
   Genes: GNP1 [YDR508C]

64. NH3 transport (r_1965)
   ammonium [cytoplasm] <=> ammonium [mitochondrion]

65. O2 transport (r_1978)
   oxygen [cytoplasm] <=> oxygen [mitochondrion]

66. panthetheine 4'-phosphate transport (r_1996)
   pantetheine 4'-phosphate [cytoplasm] <=> pantetheine 4'-phosphate [mitochondrion]

67. phenylacetaldehyde transport (r_2003)
   phenylacetaldehyde [cytoplasm] <=> phenylacetaldehyde [mitochondrion]

68. phenylalanine transport (r_2004)
   L-phenylalanine [cytoplasm] => L-phenylalanine [mitochondrion]

69. protoporphyrinogen IX transport (r_2022)
   protoporphyrinogen [cytoplasm] <=> protoporphyrinogen [mitochondrion]

70. PRPP transport (r_2023)
   PRPP [cytoplasm] <=> PRPP [mitochondrion]

71. pyrophosphate transport (r_2032)
   diphosphate [cytoplasm] <=> diphosphate [mitochondrion]

72. quinolinate transport (r_2036)
   quinolinate [cytoplasm] <=> quinolinate [mitochondrion]

73. riboflavin transport (r_2039)
   riboflavin [cytoplasm] => riboflavin [mitochondrion]

74. S-adenosyl-L-homocysteine transport (r_2042)
   S-adenosyl-L-homocysteine [cytoplasm] <=> S-adenosyl-L-homocysteine [mitochondrion]

75. serine transport (r_2045)
   L-serine [cytoplasm] <=> L-serine [mitochondrion]
   Genes: GNP1 [YDR508C]

76. threonine transport (r_2072)
   L-threonine [cytoplasm] => L-threonine [mitochondrion]
   Genes: GNP1 [YDR508C]

77. tryptophan transport (r_2082)
   L-tryptophan [cytoplasm] => L-tryptophan [mitochondrion]

78. tryptophol transport (r_2085)
   tryptophol [cytoplasm] <=> tryptophol [mitochondrion]

79. tyrosine transport (r_2086)
   L-tyrosine [cytoplasm] => L-tyrosine [mitochondrion]

80. valine transport (r_2093)
   L-valine [cytoplasm] <=> L-valine [mitochondrion]

81. water diffusion (r_2096)
   H2O [cytoplasm] <=> H2O [mitochondrion]

82. proton leak (r_2129)
   H+ [cytoplasm] => H+ [mitochondrion]
   Evidence: PMID 22672422

83. heme a transport (r_4040)
   heme a [mitochondrion] <=> heme a [cytoplasm]

84. N-acetyl-L-glutamate transport (r_4476)
   N-acetyl-L-glutamate [cytoplasm] <=> N-acetyl-L-glutamate [mitochondrion]
   Note: added after the Biolog update (PR #149); N-acetyl-L-glutamate_N Source

85. nicotinate transport (r_4605)
   H+ [cytoplasm] + nicotinate [cytoplasm] <=> H+ [mitochondrion] + nicotinate [mitochondrion]
   Note: added after Gapfilling (PR #185); seed:rxn12806; unknown transporter

86. propionyl-CoA transport (r_4608)
   ATP [cytoplasm] + H2O [cytoplasm] + propionyl-CoA [cytoplasm] => ADP [mitochondrion] + H+ [mitochondrion] + phosphate [mitochondrion] + propionyl-CoA [mitochondrion]
   Note: added after Gapfilling (PR #185); unknown transporter

87. oleate transport (r_4613)
   oleate [cytoplasm] <=> oleate [mitochondrion]
   Note: added after Gapfilling (PR #185); rhea:33655; unknown transporter

88. L-glutamine transport (r_4615)
   L-glutamine [cytoplasm] <=> L-glutamine [mitochondrion]
   Note: added after Gapfilling (PR #185); seed:rxn08625; unknown transporter

89. O-acetyl-L-serine transport (r_4621)
   O-acetyl-L-serine [cytoplasm] <=> O-acetyl-L-serine [mitochondrion]
   Note: added after Gapfilling (PR #185); rhea:29659;unknown transporter

90. hydrogen sulfide transport (r_4622)
   hydrogen sulfide [cytoplasm] <=> hydrogen sulfide [mitochondrion]
   Note: added after Gapfilling (PR #185); seed:rxn08689; unknown transporter

91. L-cysteinylglycine transport (r_4623)
   H+ [cytoplasm] + L-cysteinylglycine [cytoplasm] <=> H+ [mitochondrion] + L-cysteinylglycine [mitochondrion]
   Note: added after Gapfilling (PR #185); seed:rxn05529; unknown transporter

92. thiosulfate transport (r_4625)
   thiosulfate [cytoplasm] <=> thiosulfate [mitochondrion]
   Note: added after Gapfilling (PR #185); rhea:32807; unknown transporter

93. sulphite transport (r_4626)
   sulphite [cytoplasm] <=> sulphite [mitochondrion]
   Note: added after Gapfilling (PR #185); seed:rxn09260; unknown transporter

94. ethyl hexanoate transport, mitochondrial (r_4634)
   ethyl hexanoate [mitochondrion] <=> ethyl hexanoate [cytoplasm]
   Note: added for FA ester pathways (PR #190)

95. ethyl octanoate transport, mitochondrial (r_4635)
   ethyl octanoate [mitochondrion] <=> ethyl octanoate [cytoplasm]
   Note: added for FA ester pathways (PR #190)

96. ethyl butanoate transport, mitochondrial (r_4636)
   ethyl butanoate [mitochondrion] <=> ethyl butanoate [cytoplasm]
   Note: added for FA ester pathways (PR #190)

97. hexyl acetate transport, mitochondrial (r_4637)
   hexyl acetate [mitochondrion] => hexyl acetate [cytoplasm]
   Note: added for FA ester pathways (PR #190)

98. ethyl decanoate transport, mitochondrial (r_4638)
   ethyl decanoate [mitochondrion] => ethyl decanoate [cytoplasm]
   Note: added for FA ester pathways (PR #190)

99. ethyl acetate transport, mitochondrial (r_4650)
   ethyl acetate [mitochondrion] => ethyl acetate [cytoplasm]
   Note: added for FA ester pathways (PR #190)

100. 1-propyl alcohol transport, mitochondrial (r_4655)
   propanol [mitochondrion] <=> propanol [cytoplasm]
   Note: added for FA ester pathways (PR #190)

101. methionol transport, mitochondrial (r_4664)
   methionol [mitochondrion] <=> methionol [cytoplasm]
   Note: added for FA ester pathways (PR #190)

102. tyrosol transport, mitochondrial (r_4673)
   tyrosol [mitochondrion] <=> tyrosol [cytoplasm]
   Note: added for FA ester pathways (PR #190)

103. ethyl propionate transport, mitochondrial (r_4697)
   ethyl propionate [mitochondrion] <=> ethyl propionate [cytoplasm]
   Note: added for FA ester pathways (PR #190)

104. polyphosphate transport, c-m (r_4745)
   H+ [cytoplasm] + polyphosphate [cytoplasm] <=> H+ [mitochondrion] + polyphosphate [mitochondrion]
   Note: Volatile esters and polyphosphate curation (PR #337)

105. 2-oxoadipate and 2-oxoglutarate transport (r_1099)
   2-oxoadipic acid [mitochondrion] + 2-oxoglutarate [cytoplasm] <=> 2-oxoadipic acid [cytoplasm] + 2-oxoglutarate [mitochondrion]
   Genes: ODC2 [YOR222W] or ODC1 [YPL134C]
   Evidence: PMID 16844075, 11013234

106. AKG transporter, mitochonrial (r_1112)
   2-oxoglutarate [cytoplasm] + citrate [mitochondrion] <=> 2-oxoglutarate [mitochondrion] + citrate [cytoplasm]
   Genes: YHM2 [YMR241W]
   Evidence: PMID 20371607

107. oxoglutarate/malate exchange (r_2132)
   (S)-malate [cytoplasm] + 2-oxoglutarate [mitochondrion] => (S)-malate [mitochondrion] + 2-oxoglutarate [cytoplasm]
   Genes: ODC2 [YOR222W] or ODC1 [YPL134C]
   Evidence: PMID 16844075

108. citrate transport (r_1127)
   citrate [cytoplasm] + phosphoenolpyruvate [mitochondrion] <=> citrate [mitochondrion] + phosphoenolpyruvate [cytoplasm]
   Genes: CTP1 [YBR291C]